Cardiolipin Biosynthesis CL(18:1(11Z)/20:4(5Z,8Z,11Z,14Z)/18:1(9Z)/18:0) (SMP0070617, PW071633)

Organism: Mus musculus
Category: Metabolic

Summary
Cardiolipin (CL) is an important component of the inner mitochondrial membrane where it constitutes about 20% of the total lipid composition. It is essential for the optimal function of numerous enzymes that are involved in mitochondrial energy metabolism (Wikipedia). Cardiolipin biosynthesis occurs mainly in the mitochondria, but there also exists an alternative synthesis route for CDP-diacylglycerol that takes place in the endoplasmic reticulum. This second route may supplement this pathway. All membrane-localized enzymes are coloured dark green in the image. First, dihydroxyacetone phosphate (or glycerone phosphate) from glycolysis is used by the cytosolic enzyme glycerol-3-phosphate dehydrogenase [NAD(+)] to synthesize sn-glycerol 3-phosphate. Second, the mitochondrial outer membrane enzyme glycerol-3-phosphate acyltransferase esterifies an acyl-group to the sn-1 position of sn-glycerol 3-phosphate to form 1-acyl-sn-glycerol 3-phosphate (lysophosphatidic acid or LPA). Third, the enzyme 1-acyl-sn-glycerol-3-phosphate acyltransferase converts LPA into phosphatidic acid (PA or 1,2-diacyl-sn-glycerol 3-phosphate) by esterifying an acyl-group to the sn-2 position of the glycerol backbone. PA is then transferred to the inner mitochondrial membrane to continue cardiolipin synthesis. Fourth, magnesium-dependent phosphatidate cytidylyltransferase catalyzes the conversion of PA into CDP-diacylglycerol. Fifth, CDP-diacylglycerol--glycerol-3-phosphate 3-phosphatidyltransferase synthesizes phosphatidylglycerophosphate (PGP). Sixth, phosphatidylglycerophosphatase and protein-tyrosine phosphatase dephosphorylates PGP to form phosphatidylglycerol (PG). Last, cardiolipin synthase catalyzes the synthesis of cardiolipin by transferring a phosphatidyl group from a second CDP-diacylglycerol to PG. It requires a divalent metal cation cofactor.

Steps
1. NADH + Dihydroxyacetone phosphate + Hydrogen Ion => NAD + Glycerol 3-phosphate; enzyme: Glycerol-3-phosphate dehydrogenase [NAD(+)], cytoplasmic (Gpd1)
2. Glycerol 3-phosphate + cis-Vaccenoyl-CoA => Coenzyme A + LPA(18:1(11Z)/0:0); enzyme: Glycerol-3-phosphate acyltransferase 1, mitochondrial (Gpam)
3. Arachidonyl-CoA + LPA(18:1(11Z)/0:0) => Coenzyme A + PA(18:1(11Z)/20:4(5Z,8Z,11Z,14Z)); enzyme: 1-acyl-sn-glycerol-3-phosphate acyltransferase epsilon (Agpat5)
4. Transport: PA(18:1(11Z)/20:4(5Z,8Z,11Z,14Z)) [Mitochondrial Outer Membrane] => PA(18:1(11Z)/20:4(5Z,8Z,11Z,14Z)) [Mitochondrial Inner Membrane]
5. Cytidine triphosphate + PA(18:1(11Z)/20:4(5Z,8Z,11Z,14Z)) => CDP-DG(18:1(11Z)/20:4(5Z,8Z,11Z,14Z)) + Pyrophosphate; enzyme: Phosphatidate cytidylyltransferase 2 (Cds2); EC 2.7.7.41
6. CDP-DG(18:1(11Z)/20:4(5Z,8Z,11Z,14Z)) + Glycerol 3-phosphate => Cytidine monophosphate + PGP(18:1(11Z)/20:4(5Z,8Z,11Z,14Z)); enzyme: CDP-diacylglycerol--glycerol-3-phosphate 3-phosphatidyltransferase, mitochondrial (Pgs1); EC 2.7.8.5
7. Water + PGP(18:1(11Z)/20:4(5Z,8Z,11Z,14Z)) => PG(18:1(11Z)/20:4(5Z,8Z,11Z,14Z)) + Phosphate; enzyme: Phosphatidylglycerophosphatase and protein-tyrosine phosphatase 1 (Ptpmt1)
8. CDP-DG(18:1(9Z)/18:0) + PG(18:1(11Z)/20:4(5Z,8Z,11Z,14Z)) => Cytidine monophosphate + CL(18:1(11Z)/20:4(5Z,8Z,11Z,14Z)/18:1(9Z)/18:0); enzyme: Cardiolipin synthase (CMP-forming) (Crls1)

Linked pathways
Glycolysis via Dihydroxyacetone phosphate

Proteins
Glycerol-3-phosphate acyltransferase 1, mitochondrial (Gpam, Q61586); Phosphatidylglycerophosphatase and protein-tyrosine phosphatase 1 (Ptpmt1, Q66GT5); CDP-diacylglycerol--glycerol-3-phosphate 3-phosphatidyltransferase, mitochondrial (Pgs1, Q8BHF7); Phosphatidate cytidylyltransferase 2 (Cds2, Q99L43); 1-acyl-sn-glycerol-3-phosphate acyltransferase epsilon (Agpat5, Q9D1E8); Cardiolipin synthase (CMP-forming) (Crls1, Q80ZM8); Glycerol-3-phosphate dehydrogenase [NAD(+)], cytoplasmic (Gpd1, P13707)

Metabolites
Arachidonyl-CoA; CDP-DG(18:1(11Z)/20:4(5Z,8Z,11Z,14Z)); CDP-DG(18:1(9Z)/18:0); CL(18:1(11Z)/20:4(5Z,8Z,11Z,14Z)/18:1(9Z)/18:0); Coenzyme A; Cytidine monophosphate; Cytidine triphosphate; Dihydroxyacetone phosphate; Glycerol 3-phosphate; Hydrogen Ion; LPA(18:1(11Z)/0:0); NAD; NADH; PA(18:1(11Z)/20:4(5Z,8Z,11Z,14Z)); PG(18:1(11Z)/20:4(5Z,8Z,11Z,14Z)); PGP(18:1(11Z)/20:4(5Z,8Z,11Z,14Z)); Phosphate; Pyrophosphate; Water; cis-Vaccenoyl-CoA